A KEGG organism pathway
Organism: Marinobacter sp. RI1 (Prokaryotes > Bacteria > other Gammaproteobacteria > Marinobacter)
The steps and any description are KEGG's general ones. This genome's genes are matched to them by orthology.
Only part of this genome's gene assignments is listed here.

Genes:
xcpQ (MspRI1_28060): general secretion pathway protein D [K02453]
xcpS (MspRI1_21790): general secretion pathway protein F [K02455]
xcpT (MspRI1_21800): general secretion pathway protein G [K02456]
xcpV (MspRI1_21820): general secretion pathway protein I [K02458]
xcpW (MspRI1_21830): general secretion pathway protein J [K02459]
xcpX (MspRI1_21840): general secretion pathway protein K [K02460]
xcpY (MspRI1_21850): general secretion pathway protein L [K02461]
secA (MspRI1_32420): preprotein translocase subunit SecA [K03070; EC 7.4.2.8]
secB (MspRI1_11850): preprotein translocase subunit SecB [K03071]
secE (MspRI1_34580): preprotein translocase subunit SecE [K03073]
secF (MspRI1_20740): preprotein translocase subunit SecF [K03074]
secG (MspRI1_10970): preprotein translocase subunit SecG [K03075]
secY (MspRI1_34250): preprotein translocase subunit SecY [K03076]
ffh (MspRI1_31130): signal recognition particle subunit SRP54 [K03106; EC 3.6.5.4]
ftsY (MspRI1_06680): fused signal recognition particle receptor [K03110]
tatA (MspRI1_10030): sec-independent protein translocase protein TatA [K03116]
tatB (MspRI1_10020): sec-independent protein translocase protein TatB [K03117]
tatC (MspRI1_10010): sec-independent protein translocase protein TatC [K03118]
yajC (MspRI1_20720): preprotein translocase subunit YajC [K03210]
yidC (MspRI1_04990): YidC/Oxa1 family membrane protein insertase [K03217]
tssM (MspRI1_06940): type VI secretion system protein ImpL [K11891]
icmH (MspRI1_06890): type VI secretion system protein ImpK [K11892]
tssJ (MspRI1_06870): type VI secretion system protein VasD [K11906]
tssH (MspRI1_06900): type VI secretion system protein VasG [K11907]

The pathway described above: Bacterial secretion system - Marinobacter sp. RI1
KEGG pathway mrx03070
Class: Environmental Information Processing > Membrane transport

Gram-negative bacteria secrete a wide range of proteins whose functions include biogenesis of organelles, such as pilli and flagella, nutrient acquisition, virulence, and efflux of drugs and other toxins. Six distinct secretion systems have been shown to mediate protein export through the inner and outer membranes of Gram-negative bacteria. These pathways are highly conserved throughout the Gram-negative bacterial species. In Gram-positive bacteria, secreted proteins are commonly translocated across the single membrane by the Sec pathway or the two-arginine (Tat) pathway.
